IAI1 (PaulineGHG/aucomana), a genome-scale metabolic model of an organism or community that the file does not name: subsystems with one or two reactions (part 7 of 7)

arsenic detoxification (plants)
- arsenate + glutathione + a glutaredoxin dithiol + 2 H+ -> arsenous acid + a [glutaredoxin]-glutathione disulfide + H2O in the cytosol. arsenate reductase, encoded by (ECIAI1_3650) or (ECIAI1_2547) or (ECIAI1_3783).

3,5-dichlorocatechol degradation
- 2-chloro-cis-dienelactone + H2O -> H+ + 2-chloromaleylacetate in the cytosol. putative enzyme, encoded by (ECIAI1_4025) or (ECIAI1_3149).

3-chlorocatechol degradation I (ortho)
- trans-dienelactone + H2O -> H+ + 2-maleylacetate in the cytosol. putative enzyme, encoded by (ECIAI1_4025) or (ECIAI1_3149).

4,5-dichlorocatechol degradation
- 5-chloro-trans-dienelactone + H2O -> 5-chloromaleylacetate + H+ in the cytosol. putative enzyme, encoded by (ECIAI1_4025) or (ECIAI1_3149).

3,4,6-trichlorocatechol degradation
- 2,5-dichloro-trans-dienelactone + H2O -> 2,5-dichloromaleylacetate + H+ in the cytosol. putative enzyme, encoded by (ECIAI1_4025) or (ECIAI1_3149).

spermine and spermidine degradation I
- acetyl-CoA + spermine -> CoA + H+ + N1-acetylspermine in the cytosol. spermidine N1-acetyltransferase, encoded by ECIAI1_1634.
- acetyl-CoA + spermidine -> N1-acetylspermidine + H+ + CoA in the cytosol. spermidine N1-acetyltransferase, encoded by ECIAI1_1634.

queuosine biosynthesis III (queuosine salvage)
- a guanine34 in tRNA + preQ1 -> a 7-aminomethyl-7-deazaguanosine34 in tRNA + guanine in the cytosol. tRNA-guanine transglycosylase, encoded by ECIAI1_0406.
- a 7-aminomethyl-7-deazaguanosine34 in tRNA + S-adenosyl-L-methionine -> an epoxyqueuosine34 in tRNA + adenine + L-methionine + H+ in the cytosol. S-adenosylmethionine:tRNA ribosyltransferase-isomerase, encoded by ECIAI1_0405.

DIBOA-glucoside biosynthesis
- (1S,2R)-1-C-(indol-3-yl)glycerol 3-phosphate <-> indole + D-glyceraldehyde 3-phosphate in the cytosol. tryptophan synthase, encoded by (ECIAI1_1280) or (ECIAI1_1281).

guanylyl molybdenum cofactor biosynthesis
- MoO2-molybdopterin cofactor + GTP + H+ -> guanylyl molybdenum cofactor + diphosphate in the cytosol. molybdopterin-guanine dinucleotide biosynthesis protein B, encoded by (ECIAI1_4056) or (ECIAI1_4055).

taurine degradation IV
- 2-oxoglutarate + dioxygen + taurine -> H+ + sulfite + 2-aminoacetaldehyde + succinate + CO2 in the cytosol. taurine dioxygenase, 2-oxoglutarate-dependent, encoded by ECIAI1_0367.

tRNA-uridine 2-thiolation (thermophilic bacteria)
- L-cysteine + an [L-cysteine desulfurase]-L-cysteine -> L-alanine + an [L-cysteine desulfurase]-S-sulfanyl-L-cysteine in the cytosol. cysteine desulfurase (tRNA sulfurtransferase), PLP-dependent, encoded by (ECIAI1_2582) or (ECIAI1_1732) or (ECIAI1_2920).

tRNA-uridine 2-thiolation (cytoplasmic)
- L-cysteine + an [L-cysteine desulfurase]-L-cysteine -> L-alanine + an [L-cysteine desulfurase]-S-sulfanyl-L-cysteine in the cytosol. cysteine desulfurase (tRNA sulfurtransferase), PLP-dependent, encoded by (ECIAI1_2582) or (ECIAI1_1732) or (ECIAI1_2920).

tRNA-uridine 2-thiolation (mammalian mitochondria)
- L-cysteine + an [L-cysteine desulfurase]-L-cysteine -> L-alanine + an [L-cysteine desulfurase]-S-sulfanyl-L-cysteine in the cytosol. cysteine desulfurase (tRNA sulfurtransferase), PLP-dependent, encoded by (ECIAI1_2582) or (ECIAI1_1732) or (ECIAI1_2920).

tRNA-uridine 2-thiolation (yeast mitochondria)
- L-cysteine + an [L-cysteine desulfurase]-L-cysteine -> L-alanine + an [L-cysteine desulfurase]-S-sulfanyl-L-cysteine in the cytosol. cysteine desulfurase (tRNA sulfurtransferase), PLP-dependent, encoded by (ECIAI1_2582) or (ECIAI1_1732) or (ECIAI1_2920).

L-alanine biosynthesis III
- L-cysteine + an [L-cysteine desulfurase]-L-cysteine -> L-alanine + an [L-cysteine desulfurase]-S-sulfanyl-L-cysteine in the cytosol. cysteine desulfurase (tRNA sulfurtransferase), PLP-dependent, encoded by (ECIAI1_2582) or (ECIAI1_1732) or (ECIAI1_2920).

methanol oxidation to carbon dioxide
- formate + an oxidized hydrogenase 3 -> CO2 + a reduced hydrogenase 3 in the cytosol. hydrogenase 3, Fe-S subunit, encoded by (ECIAI1_2817) or (ECIAI1_2813) or (ECIAI1_2818) or (ECIAI1_2816) or (ECIAI1_2814) or (ECIAI1_2815).

nitrate reduction VIII (dissimilatory)
- nitrate [cytosol] + a menaquinol [cytosol] + 2 H+ [cytosol] -> 2 H+ [extracellular] + nitrite [cytosol] + H2O [cytosol] + a menaquinone [cytosol]. nitrate reductase 2 (NRZ), encoded by (ECIAI1_1471) or (ECIAI1_2289) or (ECIAI1_1248) or (ECIAI1_1250) or (ECIAI1_1247) or (ECIAI1_1468) or (ECIAI1_1470) or (ECIAI1_2284) or (ECIAI1_2286) or (ECIAI1_2285) or (ECIAI1_2288) or (ECIAI1_2290) or (ECIAI1_1249) or (ECIAI1_1469).

hydrogen oxidation I (aerobic)
- H2 + an oxidized unknown electron carrier <-> a reduced unknown two electron carrier in the cytosol. hydrogenase 1, encoded by (ECIAI1_3143) or (ECIAI1_3141) or (ECIAI1_1014) or (ECIAI1_1013) or (ECIAI1_1015) or (ECIAI1_3146) or (ECIAI1_3139) or (ECIAI1_1721) or (ECIAI1_1412) or (ECIAI1_1092) or (ECIAI1_2054).

GDP-D-glycero-alpha-D-manno-heptose biosynthesis
- D-sedoheptulose 7-phosphate -> D-glycero-D-manno-heptose 7-phosphate in the cytosol. D-sedoheptulose 7-phosphate isomerase, encoded by ECIAI1_0262.

candicidin biosynthesis
- acetyl-CoA + a [carboxyl-carrier protein dimer]-N6-carboxybiotinyl-L-lysine -> malonyl-CoA + a [biotin carboxyl-carrier-protein dimer]-N6-biotinyl-L-lysine in the cytosol. acetyl-CoA carboxylase, beta (carboxyltranferase) subunit, encoded by (ECIAI1_2393) or (ECIAI1_0185) or (ECIAI1_2396) or (ECIAI1_3399).

lipoate biosynthesis and incorporation II
- a [lipoyl-carrier protein]-L-lysine + octanoate + ATP -> a [lipoyl-carrier protein] N6-octanoyl-L-lysine + AMP + diphosphate + H+ in the cytosol. lipoate-protein ligase A, encoded by ECIAI1_4609.
- 2 S-adenosyl-L-methionine + an [Fe-S] cluster scaffold protein carrying a [4Fe-4S]+2 cluster + 6 H+ + a [lipoyl-carrier protein] N6-octanoyl-L-lysine + 2 a reduced ferredoxin [iron-sulfur] cluster -> 2 5'-deoxyadenosine + 2 L-methionine + 2 S2- + 4 Fe2+ + 2 an oxidized ferredoxin [iron-sulfur] cluster + a [lipoyl-carrier protein]-N6-[(R)-dihydrolipoyl]-L-lysine + an [Fe-S] cluster scaffold protein in the cytosol. lipoate synthase, encoded by ECIAI1_0611.

hydrogen to trimethylamine N-oxide electron transfer
- 2 H+ [cytosol] + a menaquinone [cytosol] + H2 [extracellular] <-> a menaquinol [cytosol] + 2 H+ [extracellular]. hydrogen:menaquinone oxidoreductase, encoded by (ECIAI1_1015) or (ECIAI1_3144) or (ECIAI1_3145) or (ECIAI1_3143) or (ECIAI1_3141) or (ECIAI1_3146) or (ECIAI1_3139) or (ECIAI1_1721) or (ECIAI1_1412) or (ECIAI1_1092) or (ECIAI1_1013) or (ECIAI1_2054) or (ECIAI1_1014).
- trimethylamine N-oxide [extracellular] + a menaquinol [cytosol] + H+ [extracellular] -> H2O [extracellular] + trimethylamine [extracellular] + a menaquinone [cytosol]. Trimethylamine-N-oxide reductase (menaquinone), encoded by (ECIAI1_1039) or (ECIAI1_1040).

glycerol-3-phosphate to cytochrome bo oxidase electron transfer
- sn-glycerol 3-phosphate + a ubiquinone -> glycerone phosphate + an ubiquinol in the cytosol. sn-glycerol 3-phosphate:ubiquinone oxidoreductase, encoded by (ECIAI1_2320) or (ECIAI1_3569) or (ECIAI1_2319) or (ECIAI1_2321).
- dioxygen [cytosol] + 5 H+ [cytosol] + 2 an ubiquinol [cytosol] -> 2 H2O [cytosol] + 2 a ubiquinone [cytosol] + 5 H+ [extracellular]. cytochrome oxidase bd, encoded by (ECIAI1_0432) or (ECIAI1_0431) or (ECIAI1_0435) or (ECIAI1_0434) or (ECIAI1_0433).

NADH to trimethylamine N-oxide electron transfer
- trimethylamine N-oxide [extracellular] + a menaquinol [cytosol] + H+ [extracellular] -> H2O [extracellular] + trimethylamine [extracellular] + a menaquinone [cytosol]. Trimethylamine-N-oxide reductase (menaquinone), encoded by (ECIAI1_1039) or (ECIAI1_1040).

succinate to cytochrome bd oxidase electron transfer
- 2 an ubiquinol [cytosol] + dioxygen [cytosol] + 4 H+ [cytosol] -> 2 a ubiquinone [cytosol] + 4 H+ [extracellular] + 2 H2O [cytosol]. cytochrome d terminal oxidase, encoded by (ECIAI1_0708) or (ECIAI1_1020) or (ECIAI1_1019) or (ECIAI1_0709) or (ECIAI1_3375).
- a ubiquinone + succinate -> an ubiquinol + fumarate in the cytosol. fumarate reductase (anaerobic), encoded by (ECIAI1_0697) or (ECIAI1_4391) or (ECIAI1_0695) or (ECIAI1_0698) or (ECIAI1_4390) or (ECIAI1_0109) or (ECIAI1_4388) or (ECIAI1_0696) or (ECIAI1_4389).

NADH to cytochrome bd oxidase electron transfer II
- 2 an ubiquinol [cytosol] + dioxygen [cytosol] + 4 H+ [cytosol] -> 2 a ubiquinone [cytosol] + 4 H+ [extracellular] + 2 H2O [cytosol]. cytochrome d terminal oxidase, encoded by (ECIAI1_0708) or (ECIAI1_1020) or (ECIAI1_1019) or (ECIAI1_0709) or (ECIAI1_3375).
- a ubiquinone + NADH + H+ -> an ubiquinol + NAD+ in the cytosol. NADH dehydrogenase (ubiquinone-8 ), encoded by (ECIAI1_2362) or (ECIAI1_2357) or (ECIAI1_2360) or (ECIAI1_2350) or (ECIAI1_2359) or (ECIAI1_2356) or (ECIAI1_2351) or (ECIAI1_2353) or (ECIAI1_2358) or (ECIAI1_2355) or (ECIAI1_2354) or (ECIAI1_2361) or (ECIAI1_2352).

succinate to cytochrome bo oxidase electron transfer
- dioxygen [cytosol] + 5 H+ [cytosol] + 2 an ubiquinol [cytosol] -> 2 H2O [cytosol] + 2 a ubiquinone [cytosol] + 5 H+ [extracellular]. cytochrome oxidase bd, encoded by (ECIAI1_0432) or (ECIAI1_0431) or (ECIAI1_0435) or (ECIAI1_0434) or (ECIAI1_0433).
- a ubiquinone + succinate -> an ubiquinol + fumarate in the cytosol. fumarate reductase (anaerobic), encoded by (ECIAI1_0697) or (ECIAI1_4391) or (ECIAI1_0695) or (ECIAI1_0698) or (ECIAI1_4390) or (ECIAI1_0109) or (ECIAI1_4388) or (ECIAI1_0696) or (ECIAI1_4389).

proline to cytochrome bo oxidase electron transfer
- dioxygen [cytosol] + 5 H+ [cytosol] + 2 an ubiquinol [cytosol] -> 2 H2O [cytosol] + 2 a ubiquinone [cytosol] + 5 H+ [extracellular]. cytochrome oxidase bd, encoded by (ECIAI1_0432) or (ECIAI1_0431) or (ECIAI1_0435) or (ECIAI1_0434) or (ECIAI1_0433).
- a ubiquinone + L-proline -> an ubiquinol + H+ + (S)-1-pyrroline-5-carboxylate in the cytosol. fused DNA-binding transcriptional regulator; proline dehydrogenase; pyrroline-5-carboxylate dehydrogenase, encoded by ECIAI1_1059.

D-lactate to cytochrome bo oxidase electron transfer
- dioxygen [cytosol] + 5 H+ [cytosol] + 2 an ubiquinol [cytosol] -> 2 H2O [cytosol] + 2 a ubiquinone [cytosol] + 5 H+ [extracellular]. cytochrome oxidase bd, encoded by (ECIAI1_0432) or (ECIAI1_0431) or (ECIAI1_0435) or (ECIAI1_0434) or (ECIAI1_0433).

NADH to cytochrome bo oxidase electron transfer II
- dioxygen [cytosol] + 5 H+ [cytosol] + 2 an ubiquinol [cytosol] -> 2 H2O [cytosol] + 2 a ubiquinone [cytosol] + 5 H+ [extracellular]. cytochrome oxidase bd, encoded by (ECIAI1_0432) or (ECIAI1_0431) or (ECIAI1_0435) or (ECIAI1_0434) or (ECIAI1_0433).
- a ubiquinone + NADH + H+ -> an ubiquinol + NAD+ in the cytosol. NADH dehydrogenase (ubiquinone-8 ), encoded by (ECIAI1_2362) or (ECIAI1_2357) or (ECIAI1_2360) or (ECIAI1_2350) or (ECIAI1_2359) or (ECIAI1_2356) or (ECIAI1_2351) or (ECIAI1_2353) or (ECIAI1_2358) or (ECIAI1_2355) or (ECIAI1_2354) or (ECIAI1_2361) or (ECIAI1_2352).

nitrate reduction VIIIb (dissimilatory)
- a ubiquinone + NADH + H+ -> an ubiquinol + NAD+ in the cytosol. NADH dehydrogenase (ubiquinone-8 ), encoded by (ECIAI1_2362) or (ECIAI1_2357) or (ECIAI1_2360) or (ECIAI1_2350) or (ECIAI1_2359) or (ECIAI1_2356) or (ECIAI1_2351) or (ECIAI1_2353) or (ECIAI1_2358) or (ECIAI1_2355) or (ECIAI1_2354) or (ECIAI1_2361) or (ECIAI1_2352).
- an ubiquinol [cytosol] + 2 H+ [cytosol] + nitrate [cytosol] -> a ubiquinone [cytosol] + 2 H+ [extracellular] + H2O [cytosol] + nitrite [cytosol]. RXN0-7124, encoded by (ECIAI1_2284) or (ECIAI1_2289) or (ECIAI1_2286) or (ECIAI1_2285) or (ECIAI1_2288) or (ECIAI1_2290) or (ECIAI1_1247) or (ECIAI1_1250) or (ECIAI1_1249) or (ECIAI1_1469) or (ECIAI1_1248) or (ECIAI1_1468) or (ECIAI1_1471) or (ECIAI1_1470).

oleate beta-oxidation (thioesterase-dependent, yeast)
- (2E,5Z)-tetradecenoyl-CoA <-> (3E,5Z)-tetradeca-3,5-dienoyl-CoA in the cytosol. fused enoyl-CoA hydratase and epimerase and isomerase; 3-hydroxyacyl-CoA dehydrogenase, encoded by (ECIAI1_2418) or (ECIAI1_4039).
- (3E,5Z)-tetradeca-3,5-dienoyl-CoA + H2O -> H+ + (3E,5Z)-tetradecadienoate + CoA in the cytosol. acyl-CoA thioesterase II, encoded by (ECIAI1_1273) or (ECIAI1_0456) or (ECIAI1_0711).

pseudouridine degradation
- uracil + D-ribofuranose 5-phosphate <-> H2O + pseudouridine 5'-phosphate in the cytosol. 16S rRNA pseudouridylate 516 synthase, encoded by (ECIAI1_2717) or (ECIAI1_1173) or (ECIAI1_3316) or (ECIAI1_2265) or (ECIAI1_2846) or (ECIAI1_1287) or (ECIAI1_4244) or (ECIAI1_2395) or (ECIAI1_2900) or (ECIAI1_1121) or (ECIAI1_0058).

autoinducer AI-2 degradation
- autoinducer 2 + ATP -> H+ + (2S)-2-hydroxy-3,4-dioxopentyl phosphate + ADP in the cytosol. autoinducer AI-2 kinase, encoded by ECIAI1_1523.

cis-zeatin biosynthesis
- an adenosine37 in tRNA + prenyl diphosphate -> N6-(3-methylbut-2-en-1-yl)-adenosine37 in tRNA + diphosphate in the cytosol. delta(2)-isopentenylpyrophosphate tRNA-adenosine transferase, encoded by ECIAI1_4404.

alkylnitronates degradation
- 3 NAD(P)H + nitrite + 5 H+ -> ammonium + 3 NAD(P)+ + 2 H2O in the cytosol. nitrite reductase, encoded by (ECIAI1_3505) or (ECIAI1_3504).

5'-deoxyadenosine degradation II
- 5'-deoxyadenosine + H2O -> 5-deoxy-D-ribose + adenine in the cytosol. 5'-methylthioadenosine/S-adenosylhomocysteine nucleosidase, encoded by ECIAI1_0158.

methylphosphonate degradation II
- ATP + methylphosphonate -> α-D-ribose-1-methylphosphonate-5-triphosphate + adenine in the cytosol. ATP:methylphosphonate 5-triphosphoribosyltransferase, encoded by (ECIAI1_4326) or (ECIAI1_4331).
- S-adenosyl-L-methionine + α-D-ribose-1-methylphosphonate 5-phosphate + a reduced unknown two electron carrier -> 5-phospho-α-D-ribose 1,2-cyclic phosphate + methane + 5'-deoxyadenosine + H+ + L-methionine + an oxidized unknown electron carrier in the cytosol. carbon-phosphorus lyase complex, encoded by (ECIAI1_4330) or (ECIAI1_4329) or (ECIAI1_4327) or (ECIAI1_4328) or (ECIAI1_4331) or (ECIAI1_4325) or (ECIAI1_4326).

chitobiose degradation
- N,N'-diacetylchitobiose 6'-phosphate + H2O -> N-monoacetylchitobiose 6'-phosphate + acetate in the cytosol. chitooligosaccharide deacetylase, encoded by ECIAI1_1793.
- N-monoacetylchitobiose 6'-phosphate + H2O -> N-acetyl-D-glucosamine 6-phosphate + D-glucosamine in the cytosol. putative 6-phospho-beta-glucosidase, encoded by (ECIAI1_2808) or (ECIAI1_1546) or (ECIAI1_1794) or (ECIAI1_3020) or (ECIAI1_3901) or (ECIAI1_3020 and ECIAI1_1546).

caffeine degradation III (bacteria, via demethylation)
- xanthine + H2O + NAD+ <-> urate + NADH + H+ in the cytosol. xanthine dehydrogenase, encoded by (ECIAI1_0285) or (ECIAI1_0287) or (ECIAI1_0286) or (ECIAI1_2987) or (ECIAI1_2986) or (ECIAI1_2988) or (ECIAI1_2995).
- xanthine + H2O + dioxygen -> urate + hydrogen peroxide in the cytosol. Xanthine:oxygen oxidoreductase, encoded by ECIAI1_3001.

theophylline degradation
- xanthine + H2O + NAD+ <-> urate + NADH + H+ in the cytosol. xanthine dehydrogenase, encoded by (ECIAI1_0285) or (ECIAI1_0287) or (ECIAI1_0286) or (ECIAI1_2987) or (ECIAI1_2986) or (ECIAI1_2988) or (ECIAI1_2995).
- xanthine + H2O + dioxygen -> urate + hydrogen peroxide in the cytosol. Xanthine:oxygen oxidoreductase, encoded by ECIAI1_3001.

lipoate biosynthesis and incorporation I
- an octanoyl-[acp] + a [lipoyl-carrier protein]-L-lysine -> a [lipoyl-carrier protein] N6-octanoyl-L-lysine + a soluble [acyl-carrier protein] + H+ in the cytosol. LipB, encoded by ECIAI1_0613.
- 2 S-adenosyl-L-methionine + an [Fe-S] cluster scaffold protein carrying a [4Fe-4S]+2 cluster + 6 H+ + a [lipoyl-carrier protein] N6-octanoyl-L-lysine + 2 a reduced ferredoxin [iron-sulfur] cluster -> 2 5'-deoxyadenosine + 2 L-methionine + 2 S2- + 4 Fe2+ + 2 an oxidized ferredoxin [iron-sulfur] cluster + a [lipoyl-carrier protein]-N6-[(R)-dihydrolipoyl]-L-lysine + an [Fe-S] cluster scaffold protein in the cytosol. lipoate synthase, encoded by ECIAI1_0611.

actinorhodin biosynthesis
- a 3,5,7,9,11,13,15-hepta-oxo-hexadecanoyl-[PKS-acp] + NADPH + H+ -> 9-hydroxy-3,5,7,11,13,15-hexaoxohexadecanoyl-[PKS-acp] + NADP+ in the cytosol. putative oxidoreductase; similar to aldo/keto reductase, encoded by (ECIAI1_1401) or (ECIAI1_3150) or (ECIAI1_1845) or (ECIAI1_1699) or (ECIAI1_2943) or (ECIAI1_0419) or (ECIAI1_1834).

succinate to plastoquinol oxidase
- succinate [extracellular] + a plastoquinone [cytosol] -> fumarate [extracellular] + a plastoquinol [cytosol]. fumarate reductase (anaerobic), encoded by (ECIAI1_0697) or (ECIAI1_4390) or (ECIAI1_4391) or (ECIAI1_0698) or (ECIAI1_0109) or (ECIAI1_4388) or (ECIAI1_0696) or (ECIAI1_4389) or (ECIAI1_0695).

succinate to cytochrome c oxidase via plastocyanin
- succinate [extracellular] + a plastoquinone [cytosol] -> fumarate [extracellular] + a plastoquinol [cytosol]. fumarate reductase (anaerobic), encoded by (ECIAI1_0697) or (ECIAI1_4390) or (ECIAI1_4391) or (ECIAI1_0698) or (ECIAI1_0109) or (ECIAI1_4388) or (ECIAI1_0696) or (ECIAI1_4389) or (ECIAI1_0695).
- 8 H+ [extracellular] + 4 a reduced plastocyanin [cytosol] + dioxygen [extracellular] -> 4 H+ [cytosol] + 4 an oxidized plastocyanin [cytosol] + 2 H2O [extracellular]. RXN1YI0-22, encoded by ECIAI1_4549.

ergosterol biosynthesis I
- S-adenosyl-L-methionine + zymosterol -> H+ + S-adenosyl-L-homocysteine + fecosterol in the cytosol. S-Adenosyl-L-methionine:zymosterol C-methyltransferase, encoded by ECIAI1_1957.

hypotaurine degradation
- acetaldehyde + H2O + NAD+ -> NADH + 2 H+ + acetate in the cytosol. gamma-Glu-gamma-aminobutyraldehyde dehydrogenase, NAD(P)H-dependent, encoded by ECIAI1_1325.

leukotriene biosynthesis
- leukotriene-C4 + a proteinogenic amino acid -> leukotriene-D4 + an α-(γ-L-glutamyl)-L-amino acid in the cytosol. gamma-glutamyltranspeptidase, encoded by ECIAI1_3591.

indole-3-acetate biosynthesis III (bacteria)
- (indol-3-yl)acetamide + H2O -> (indol-3-yl)acetate + ammonium in the cytosol. putative synthetase/amidase, encoded by (ECIAI1_0609) or (ECIAI1_4419) or (ECIAI1_3185).

indole-3-acetate biosynthesis IV (bacteria)
- (indol-3-yl)acetamide + H2O -> (indol-3-yl)acetate + ammonium in the cytosol. putative synthetase/amidase, encoded by (ECIAI1_0609) or (ECIAI1_4419) or (ECIAI1_3185).

S-adenosyl-L-methionine biosynthesis
- ATP + H2O + L-methionine -> S-adenosyl-L-methionine + phosphate + diphosphate in the cytosol. methionine adenosyltransferase 1, encoded by ECIAI1_3075.

L-methionine degradation I (to L-homocysteine)
- ATP + H2O + L-methionine -> S-adenosyl-L-methionine + phosphate + diphosphate in the cytosol. methionine adenosyltransferase 1, encoded by ECIAI1_3075.

ethylene biosynthesis I (plants)
- ATP + H2O + L-methionine -> S-adenosyl-L-methionine + phosphate + diphosphate in the cytosol. methionine adenosyltransferase 1, encoded by ECIAI1_3075.

2'-deoxymugineic acid phytosiderophore biosynthesis
- ATP + H2O + L-methionine -> S-adenosyl-L-methionine + phosphate + diphosphate in the cytosol. methionine adenosyltransferase 1, encoded by ECIAI1_3075.

spermine biosynthesis
- S-adenosyl-L-methionine + H+ -> CO2 + S-adenosyl 3-(methylsulfanyl)propylamine in the cytosol. S-adenosylmethionine decarboxylase, encoded by ECIAI1_0118.

spermidine biosynthesis I
- S-adenosyl-L-methionine + H+ -> CO2 + S-adenosyl 3-(methylsulfanyl)propylamine in the cytosol. S-adenosylmethionine decarboxylase, encoded by ECIAI1_0118.
- putrescine + S-adenosyl 3-(methylsulfanyl)propylamine <-> H+ + spermidine + S-methyl-5'-thioadenosine in the cytosol. spermidine synthase (putrescine aminopropyltransferase), encoded by ECIAI1_0119.

sedoheptulose bisphosphate bypass
- D-sedoheptulose 1,7-bisphosphate <-> glycerone phosphate + D-erythrose 4-phosphate in the cytosol. fructose-bisphosphate aldolase class I, encoded by (ECIAI1_3045) or (ECIAI1_2171) or (ECIAI1_2170).

sphingolipid biosynthesis (plants)
- palmitoyl-CoA + H+ + L-serine -> CoA + 3-dehydrosphinganine + CO2 in the cytosol. Palmitoyl-CoA:L-serine C-palmitoyltransferase (decarboxylating), encoded by ECIAI1_3127.

ceramide de novo biosynthesis
- palmitoyl-CoA + H+ + L-serine -> CoA + 3-dehydrosphinganine + CO2 in the cytosol. Palmitoyl-CoA:L-serine C-palmitoyltransferase (decarboxylating), encoded by ECIAI1_3127.

D-cycloserine biosynthesis
- L-serine + acetyl-CoA -> O-acetyl-L-serine + CoA in the cytosol. serine acetyltransferase, encoded by ECIAI1_3780.

N-3-oxalyl-L-2,3-diaminopropanoate biosynthesis
- L-serine + acetyl-CoA -> O-acetyl-L-serine + CoA in the cytosol. serine acetyltransferase, encoded by ECIAI1_3780.

shikimate degradation I
- a quinone + shikimate -> 3-dehydroshikimate + a quinol in the cytosol. SHIKIMATE-PQQ-RXN, encoded by ECIAI1_1745.

D-sorbitol degradation II
- D-sorbitol 6-phosphate + NAD+ <-> keto-D-fructose 6-phosphate + NADH + H+ in the cytosol. sorbitol-6-phosphate dehydrogenase, encoded by ECIAI1_2797.

indolmycin biosynthesis
- H+ + H2O + (S)-1-pyrroline-5-carboxylate <-> L-glutamate-5-semialdehyde in the cytosol. L-glutamate 5-semialdehyde dehydratase (spontaneous), no gene assigned.

4-aminobutanoate degradation IV
- succinate semialdehyde + NAD+ + H2O -> succinate + NADH + 2 H+ in the cytosol. gamma-Glu-gamma-aminobutyraldehyde dehydrogenase, NAD(P)H-dependent, encoded by ECIAI1_1325.

N-methylpyrrolidone degradation
- succinate semialdehyde + NAD+ + H2O -> succinate + NADH + 2 H+ in the cytosol. gamma-Glu-gamma-aminobutyraldehyde dehydrogenase, NAD(P)H-dependent, encoded by ECIAI1_1325.

nicotine degradation II (pyrrolidine pathway)
- succinate semialdehyde + H2O + NADP+ -> succinate + 2 H+ + NADPH in the cytosol. Succinate-semialdehyde:NADP+ oxidoreductase, encoded by ECIAI1_2757.

assimilatory sulfate reduction II
- H+ + ATP + sulfate <-> adenosine 5'-phosphosulfate + diphosphate in the cytosol. sulfate adenylyltransferase, encoded by (ECIAI1_2853) or (ECIAI1_2854).

sulfite oxidation III
- H+ + ATP + sulfate <-> adenosine 5'-phosphosulfate + diphosphate in the cytosol. sulfate adenylyltransferase, encoded by (ECIAI1_2853) or (ECIAI1_2854).

assimilatory sulfate reduction III
- H+ + ATP + sulfate <-> adenosine 5'-phosphosulfate + diphosphate in the cytosol. sulfate adenylyltransferase, encoded by (ECIAI1_2853) or (ECIAI1_2854).
- sulfite + 3 NADPH + 5 H+ -> hydrogen sulfide + 3 H2O + 3 NADP+ in the cytosol. sulfite reductase, encoded by (ECIAI1_2867) or (ECIAI1_2868).

lactose and galactose degradation I
- D-tagatofuranose 6-phosphate + ATP -> H+ + D-tagatofuranose 1,6-bisphosphate + ADP in the cytosol. ATP:D-tagatose-6-phosphate 1-phosphotransferase, encoded by (ECIAI1_2169) or (ECIAI1_3280).
- D-tagatofuranose 1,6-bisphosphate -> glycerone phosphate + D-glyceraldehyde 3-phosphate in the cytosol. D-tagatose 1,6-bisphosphate aldolase 2, encoded by (ECIAI1_2170) or (ECIAI1_3287) or (ECIAI1_3280) or (ECIAI1_4081) or (ECIAI1_2169).

thiamine salvage I
- thiamine + ATP -> H+ + thiamine phosphate + ADP in the cytosol. thiamin kinase, encoded by ECIAI1_1143.
- thiamine phosphate + ATP -> thiamine diphosphate + ADP in the cytosol. thiamin-monophosphate kinase, encoded by ECIAI1_0417.

thiamine diphosphate biosynthesis IV (eukaryotes)
- 4-amino-2-methyl-5-(diphosphooxymethyl)pyrimidine + 4-methyl-5-(2-phosphooxyethyl)thiazole + H+ -> thiamine phosphate + diphosphate in the cytosol. thiamin phosphate synthase (thiamin phosphate pyrophosphorylase), encoded by ECIAI1_4208.

acyl-CoA hydrolysis
- a 2,3,4-saturated fatty acyl CoA + H2O -> H+ + a 2,3,4-saturated fatty acid + CoA in the cytosol. acyl-CoA thioesterase II, encoded by (ECIAI1_0456) or (ECIAI1_0497) or (ECIAI1_1273) or (ECIAI1_0711).

thioredoxin pathway
- an oxidized thioredoxin + NADPH + H+ -> a reduced thioredoxin + NADP+ in the cytosol. thioredoxin reductase, FAD/NAD(P)-binding, encoded by ECIAI1_0928.

thiosulfate disproportionation IV (rhodanese)
- thiosulfate + hydrogen cyanide -> 2 H+ + sulfite + thiocyanate in the cytosol. thiosulfate:cyanide sulfurtransferase (rhodanese), encoded by (ECIAI1_3568) or (ECIAI1_1818) or (ECIAI1_3784) or (ECIAI1_1333) or (ECIAI1_1090).

L-threonine degradation V
- L-threonine -> ammonium + 2-oxobutanoate in the cytosol. catabolic threonine dehydratase, PLP-dependent, encoded by (ECIAI1_3261) or (ECIAI1_3959) or (ECIAI1_3266) or (ECIAI1_2907) or (ECIAI1_1883).

aminopropanol phosphate biosynthesis II
- L-threonine + NAD+ -> L-2-amino-3-oxobutanoate + NADH + H+ in the cytosol. threonine 3-dehydrogenase, NAD(P)-binding, encoded by ECIAI1_3789.
- L-2-amino-3-oxobutanoate + H+ -> aminoacetone + CO2 in the cytosol. L-2-amino-3-oxobutanoate decarboxylation (spontaneous), no gene assigned.

glycine biosynthesis IV
- L-threonine <-> glycine + acetaldehyde in the cytosol. L-allo-threonine aldolase, PLP-dependent, encoded by ECIAI1_0910.

oleandomycin activation/inactivation
- ATP [cytosol] + glucosyl-oleandomycin [cytosol] + H2O [cytosol] -> ADP [cytosol] + phosphate [cytosol] + H+ [cytosol] + glucosyl-oleandomycin [extracellular]. ATP phosphohydrolase (steroid-exporting), encoded by (ECIAI1_0453) or (ECIAI1_0452).

trehalose biosynthesis I
- UDP-α-D-glucose + D-glucopyranose 6-phosphate -> α,α-trehalose 6-phosphate + UDP + H+ in the cytosol. trehalose-6-phosphate synthase, encoded by ECIAI1_1981.
- α,α-trehalose 6-phosphate + H2O -> α,α-trehalose + phosphate in the cytosol. trehalose-6-phosphate phosphatase, biosynthetic, encoded by ECIAI1_1982.

trehalose biosynthesis III
- α,α-trehalose 6-phosphate + H2O -> α,α-trehalose + phosphate in the cytosol. trehalose-6-phosphate phosphatase, biosynthetic, encoded by ECIAI1_1982.

indole-3-acetate biosynthesis VI (bacteria)
- L-tryptophan + 2-oxoglutarate <-> (indol-3-yl)pyruvate + L-glutamate in the cytosol. aspartate aminotransferase, PLP-dependent, encoded by (ECIAI1_4285) or (ECIAI1_0969) or (ECIAI1_2445) or (ECIAI1_1435) or (ECIAI1_2364).

L-tryptophan degradation IV (via indole-3-lactate)
- L-tryptophan + 2-oxoglutarate <-> (indol-3-yl)pyruvate + L-glutamate in the cytosol. aspartate aminotransferase, PLP-dependent, encoded by (ECIAI1_4285) or (ECIAI1_0969) or (ECIAI1_2445) or (ECIAI1_1435) or (ECIAI1_2364).

L-tryptophan degradation VIII (to tryptophol)
- L-tryptophan + 2-oxoglutarate <-> (indol-3-yl)pyruvate + L-glutamate in the cytosol. aspartate aminotransferase, PLP-dependent, encoded by (ECIAI1_4285) or (ECIAI1_0969) or (ECIAI1_2445) or (ECIAI1_1435) or (ECIAI1_2364).

L-tryptophan degradation XIII (Stickland reaction)
- L-tryptophan + 2-oxoglutarate <-> (indol-3-yl)pyruvate + L-glutamate in the cytosol. aspartate aminotransferase, PLP-dependent, encoded by (ECIAI1_4285) or (ECIAI1_0969) or (ECIAI1_2445) or (ECIAI1_1435) or (ECIAI1_2364).

(S)-reticuline biosynthesis I
- L-tyrosine + 2-oxoglutarate <-> L-glutamate + 3-(4-hydroxyphenyl)pyruvate in the cytosol. aspartate aminotransferase, PLP-dependent, encoded by (ECIAI1_0969) or (ECIAI1_4285) or (ECIAI1_2445) or (ECIAI1_1435) or (ECIAI1_2364).

L-tyrosine degradation III
- L-tyrosine + 2-oxoglutarate <-> L-glutamate + 3-(4-hydroxyphenyl)pyruvate in the cytosol. aspartate aminotransferase, PLP-dependent, encoded by (ECIAI1_0969) or (ECIAI1_4285) or (ECIAI1_2445) or (ECIAI1_1435) or (ECIAI1_2364).

4-hydroxyphenylpyruvate biosynthesis
- L-tyrosine + 2-oxoglutarate <-> L-glutamate + 3-(4-hydroxyphenyl)pyruvate in the cytosol. aspartate aminotransferase, PLP-dependent, encoded by (ECIAI1_0969) or (ECIAI1_4285) or (ECIAI1_2445) or (ECIAI1_1435) or (ECIAI1_2364).

L-tyrosine degradation V (Stickland reaction)
- L-tyrosine + 2-oxoglutarate <-> L-glutamate + 3-(4-hydroxyphenyl)pyruvate in the cytosol. aspartate aminotransferase, PLP-dependent, encoded by (ECIAI1_0969) or (ECIAI1_4285) or (ECIAI1_2445) or (ECIAI1_1435) or (ECIAI1_2364).

L-tyrosine degradation II
- L-tyrosine + 2-oxoglutarate <-> L-glutamate + 3-(4-hydroxyphenyl)pyruvate in the cytosol. aspartate aminotransferase, PLP-dependent, encoded by (ECIAI1_0969) or (ECIAI1_4285) or (ECIAI1_2445) or (ECIAI1_1435) or (ECIAI1_2364).

atromentin biosynthesis
- L-tyrosine + 2-oxoglutarate <-> L-glutamate + 3-(4-hydroxyphenyl)pyruvate in the cytosol. aspartate aminotransferase, PLP-dependent, encoded by (ECIAI1_0969) or (ECIAI1_4285) or (ECIAI1_2445) or (ECIAI1_1435) or (ECIAI1_2364).

4-hydroxybenzoate biosynthesis I (eukaryotes)
- L-tyrosine + 2-oxoglutarate <-> L-glutamate + 3-(4-hydroxyphenyl)pyruvate in the cytosol. aspartate aminotransferase, PLP-dependent, encoded by (ECIAI1_0969) or (ECIAI1_4285) or (ECIAI1_2445) or (ECIAI1_1435) or (ECIAI1_2364).

L-tyrosine degradation I
- L-tyrosine + 2-oxoglutarate <-> L-glutamate + 3-(4-hydroxyphenyl)pyruvate in the cytosol. aspartate aminotransferase, PLP-dependent, encoded by (ECIAI1_0969) or (ECIAI1_4285) or (ECIAI1_2445) or (ECIAI1_1435) or (ECIAI1_2364).

L-tyrosine degradation IV (to 4-methylphenol)
- L-tyrosine + 2-oxoglutarate <-> L-glutamate + 3-(4-hydroxyphenyl)pyruvate in the cytosol. aspartate aminotransferase, PLP-dependent, encoded by (ECIAI1_0969) or (ECIAI1_4285) or (ECIAI1_2445) or (ECIAI1_1435) or (ECIAI1_2364).

rosmarinic acid biosynthesis I
- L-tyrosine + 2-oxoglutarate <-> L-glutamate + 3-(4-hydroxyphenyl)pyruvate in the cytosol. aspartate aminotransferase, PLP-dependent, encoded by (ECIAI1_0969) or (ECIAI1_4285) or (ECIAI1_2445) or (ECIAI1_1435) or (ECIAI1_2364).

UDP-alpha-D-xylose biosynthesis
- UDP-α-D-glucuronate + H+ -> UDP-α-D-xylose + CO2 in the cytosol. fused UDP-L-Ara4N formyltransferase; UDP-GlcA C-4'-decarboxylase, encoded by ECIAI1_2331.

teichuronic acid biosynthesis (B. subtilis 168)
- UDP-N-acetyl-α-D-glucosamine <-> UDP-N-acetyl-α-D-galactosamine in the cytosol. UDP-N-acetylglucosamine 4-epimerase (UDP-GlcNAc 4-epimerase), encoded by ECIAI1_2117.
- UDP-α-D-glucose + 2 NAD+ + H2O -> UDP-α-D-glucuronate + 2 NADH + 3 H+ in the cytosol. UDP-glucose 6-dehydrogenase, encoded by ECIAI1_2108.

UDP-N-acetyl-D-galactosamine biosynthesis I
- UDP-N-acetyl-α-D-glucosamine <-> UDP-N-acetyl-α-D-galactosamine in the cytosol. UDP-N-acetylglucosamine 4-epimerase (UDP-GlcNAc 4-epimerase), encoded by ECIAI1_2117.

UDP-N-acetyl-alpha-D-mannosaminouronate biosynthesis
- UDP-N-acetyl-α-D-glucosamine <-> UDP-N-acetyl-α-D-mannosamine in the cytosol. UDP-N-acetyl glucosamine-2-epimerase, encoded by ECIAI1_3973.
- UDP-N-acetyl-α-D-mannosamine + 2 NAD+ + H2O -> UDP-N-acetyl-α-D-mannosaminuronate + 2 NADH + 3 H+ in the cytosol. UDP-N-acetyl-D-mannosaminuronic acid dehydrogenase, encoded by ECIAI1_3974.

colanic acid building blocks biosynthesis
- UDP-α-D-glucose <-> UDP-α-D-galactose in the cytosol. UDP-galactose-4-epimerase, encoded by ECIAI1_2117 and ECIAI1_0727 and ECIAI1_2111.

mycolyl-arabinogalactan-peptidoglycan complex biosynthesis
- UDP-α-D-glucose <-> UDP-α-D-galactose in the cytosol. UDP-galactose-4-epimerase, encoded by ECIAI1_2117 and ECIAI1_0727 and ECIAI1_2111.

UDP-alpha-D-galactose biosynthesis
- UDP-α-D-glucose <-> UDP-α-D-galactose in the cytosol. UDP-galactose-4-epimerase, encoded by ECIAI1_2117 and ECIAI1_0727 and ECIAI1_2111.

superpathway of UDP-glucose-derived O-antigen building blocks biosynthesis
- UDP-α-D-glucose <-> UDP-α-D-galactose in the cytosol. UDP-galactose-4-epimerase, encoded by ECIAI1_2117 and ECIAI1_0727 and ECIAI1_2111.

UDP-alpha-D-glucuronate biosynthesis (from UDP-glucose)
- UDP-α-D-glucose + 2 NAD+ + H2O -> UDP-α-D-glucuronate + 2 NADH + 3 H+ in the cytosol. UDP-glucose 6-dehydrogenase, encoded by ECIAI1_2108.

pyrimidine nucleobases salvage I
- 5-phospho-α-D-ribose 1-diphosphate + uracil -> diphosphate + UMP in the cytosol. uracil phosphoribosyltransferase, encoded by ECIAI1_2550.

allantoin degradation to glyoxylate II
- 2 H+ + H2O + (S)-ureidoglycolate -> 2 ammonium + CO2 + glyoxylate in the cytosol. ureidoglycolate hydrolase, encoded by ECIAI1_0508.

allantoin degradation to glyoxylate III
- (S)-ureidoglycolate -> urea + glyoxylate in the cytosol. ureidoglycolate hydrolase, encoded by ECIAI1_0508.

allantoin degradation to glyoxylate I
- (S)-ureidoglycolate -> urea + glyoxylate in the cytosol. ureidoglycolate hydrolase, encoded by ECIAI1_0508.

xanthine and xanthosine salvage
- xanthosine + phosphate -> xanthine + α-D-ribose-1-phosphate in the cytosol. purine-nucleoside phosphorylase, encoded by ECIAI1_4607.
- xanthine + 5-phospho-α-D-ribose 1-diphosphate -> XMP + diphosphate in the cytosol. guanine-hypoxanthine phosphoribosyltransferase, encoded by ECIAI1_0277.

D-xylose degradation I
- D-xylose <-> D-xylulose in the cytosol. D-xylose isomerase, encoded by ECIAI1_3730.
- D-xylulose + ATP -> H+ + D-xylulose 5-phosphate + ADP in the cytosol. xylulokinase, encoded by ECIAI1_3729.

D-arabitol degradation
- D-xylulose + ATP -> H+ + D-xylulose 5-phosphate + ADP in the cytosol. xylulokinase, encoded by ECIAI1_3729.

xylitol degradation
- D-xylulose + ATP -> H+ + D-xylulose 5-phosphate + ADP in the cytosol. xylulokinase, encoded by ECIAI1_3729.